One subsystem of Coproplasma_stercorigallinarum_corn_gapFilled_adapted (ParkinsonLab/Chicken_microbiome), a genome-scale metabolic model of an organism or community that the file does not name: 15 reactions and 2 genes.

1. cellobiose glucohydrolase, EC 3.2.1.21
   H2O + CELB → 2 beta-D-Glucose  (cytosol)
   Genes: k141_477_2031_4091 or k141_629_1884_52

2. cellobiose glucohydrolase, EC 3.2.1.21
   H2O + CELB → 2 D-Glucose  (cytosol)
   Genes: k141_477_2031_4091 or k141_629_1884_52

3. beta-glucosidase (methyl-alpha-D-glucoside), EC 3.2.1.21
   H2O + alpha-Methyl-D-glucoside ⇌ D-Glucose + Methanol  (cytosol)
   Genes: k141_477_2031_4091 or k141_629_1884_52

4. beta-glucosidase, EC 3.2.1.21
   H2O + beta-Methylglucoside ⇌ D-Glucose + Methanol  (cytosol)
   Genes: k141_477_2031_4091 or k141_629_1884_52

5. beta-D-Glucosyl-2-coumarinate glucohydrolase, EC 3.2.1.21
   H2O + beta-D-Glucosyl-2-coumarinate → D-Glucose + 2-Coumarinate  (cytosol)
   Genes: k141_477_2031_4091 or k141_629_1884_52

6. D-Glucoside glucohydrolase, EC 3.2.1.21
   H2O + D-Glucoside → D-Glucose + ROH  (cytosol)
   Genes: k141_477_2031_4091 or k141_629_1884_52

7. Cyanoglycoside glucohydrolase, EC 3.2.1.21
   H2O + Cyanoglycoside → D-Glucose + Cyanohydrin  (cytosol)
   Genes: k141_477_2031_4091 or k141_629_1884_52

8. cellobiose glucohydrolase, EC 3.2.1.21
   H2O + beta-Cellobiose → 2 beta-D-Glucose  (cytosol)
   Genes: k141_477_2031_4091 or k141_629_1884_52

9. cellobiose glucohydrolase, EC 3.2.1.21
   H2O + alpha-Cellobiose → 2 ALPHA-D-GLUCOSE  (cytosol)
   Genes: k141_477_2031_4091 or k141_629_1884_52

10. Cyanoglycoside glucohydrolase, EC 3.2.1.21
   H2O + Cyanoglycoside → beta-D-Glucose + Cyanohydrin  (cytosol)
   Genes: k141_477_2031_4091 or k141_629_1884_52

11. Cyanoglycoside glucohydrolase, EC 3.2.1.21
   H2O + Cyanoglycoside → Cyanohydrin + ALPHA-D-GLUCOSE  (cytosol)
   Genes: k141_477_2031_4091 or k141_629_1884_52

12. beta-D-Glucosyl-2-coumarinate glucohydrolase, EC 3.2.1.21
   H2O + beta-D-Glucosyl-2-coumarinate → beta-D-Glucose + 2-Coumarinate  (cytosol)
   Genes: k141_477_2031_4091 or k141_629_1884_52

13. beta-D-Glucosyl-2-coumarinate glucohydrolase, EC 3.2.1.21
   H2O + beta-D-Glucosyl-2-coumarinate → 2-Coumarinate + ALPHA-D-GLUCOSE  (cytosol)
   Genes: k141_477_2031_4091 or k141_629_1884_52

14. 1,4-beta-D-Glucan glucohydrolase, EC 3.2.1.21
   H2O + Cellulose → beta-D-Glucose  (cytosol)
   Genes: k141_477_2031_4091 or k141_629_1884_52

15. Extracellular cellulose degradation, EC 3.2.1.21
   499 H2O + Cellulose-e0 → 500 D-Glucose  (extracellular space)
   Genes: k141_477_2031_4091 or k141_629_1884_52

Subsystem: alpha-tomatine degradation